MetaCyc:L-ornithine biosynthesis I in an organism or community that the file does not name
Subsystem of Model Exported from COBRA Toolbox (emilpaulitz/PCM), a genome-scale metabolic model of an organism or community that the file does not name. It holds 9 reactions and 4 genes.

- [FA0705] CoA 2:0 [Acetyl coenzyme A] + Glutamate + H+, proton -> N-Acetyl-L-glutamate + CoA in the chloroplast. acetyl-CoA:L-glutamate N-acetyltransferase, encoded by ATws_4_4G44870.
- N-Acetyl-L-glutamate + CoA -> [FA0705] CoA 2:0 [Acetyl coenzyme A] + Glutamate + H+, proton in the chloroplast. acetyl-CoA:L-glutamate N-acetyltransferase (reversible), encoded by ATws_4_4G44870.
- Glutamate + N-Acetyl-L-glutamate 5-semialdehyde -> alpha-Ketoglutarate, 2-Oxoglutarate + H+, proton + N-Acetylornithine in the chloroplast. N2-Acetyl-L-ornithine:2-oxoglutarate aminotransferase (reversible) (EC 2.6.1.11), encoded by ATws_4_1G73030.
- alpha-Ketoglutarate, 2-Oxoglutarate + H+, proton + N-Acetylornithine -> Glutamate + N-Acetyl-L-glutamate 5-semialdehyde in the chloroplast. N2-Acetyl-L-ornithine:2-oxoglutarate aminotransferase (EC 2.6.1.11), encoded by ATws_4_1G73030.
- NADP+ + Orthophosphate + H+, proton + N-Acetyl-L-glutamate 5-semialdehyde -> NADPH + N-Acetyl-L-glutamate 5-phosphate in the chloroplast. N-acetyl-L-glutamate-5-semialdehyde:NADP+ 5-oxidoreductase (phosphrylating) (EC 1.2.1.38), encoded by ATws_4_2G19800.
- Adenosine 5-diphosphate + N-Acetyl-L-glutamate 5-phosphate -> Adenosine 5-triphosphate + H+, proton + N-Acetyl-L-glutamate in the chloroplast. ATP:N-acetyl-L-glutamate 5-phosphotransferase (reversible) (EC 2.7.2.8), encoded by ATws_4_3G52680.
- Adenosine 5-triphosphate + H+, proton + N-Acetyl-L-glutamate -> Adenosine 5-diphosphate + N-Acetyl-L-glutamate 5-phosphate in the chloroplast. ATP:N-acetyl-L-glutamate 5-phosphotransferase (EC 2.7.2.8), encoded by ATws_4_3G52680.
- NADPH + N-Acetyl-L-glutamate 5-phosphate -> NADP+ + Orthophosphate + H+, proton + N-Acetyl-L-glutamate 5-semialdehyde in the chloroplast. N-acetyl-L-glutamate-5-semialdehyde:NADP+ 5-oxidoreductase (phosphrylating) (reversible) (EC 1.2.1.38), encoded by ATws_4_2G19800.
- H2O, water + N-Acetylornithine -> Acetate + L-Ornithine + H+, proton in the chloroplast. N2-acetyl-L-ornithine amidohydrolase, no gene assigned. Evidence and GPR from Uniprot or BRENDA